One subsystem of Path2Models BMID000000142728, a genome-scale metabolic model of Mycobacterium chubuense (strain NBB4): 5 reactions and 9 genes.
The model assigns no subsystems; reactions are grouped by the KEGG pathway of their KEGG reaction, so a group may be only a fragment of its pathway. Arrows are two-way because the pipeline did not curate directions.

reaction | equation | compartment | EC | gene rule | PMID
R03898 | H2O + citraconate(2-) <=> D-erythro-3-methylmalate(2-) | intracellular | 4.2.1.35 | Mycch_1853 or Mycch_1854 | -
(2R,3S)-3-methylmalate:NAD+ oxidoreductase | NADH(2-) + CO(2) + 2-oxobutanoate <=> D-erythro-3-methylmalate(2-) + NAD(+) | intracellular | 1.1.1.85, 1.1.1.n5 | Mycch_1845 | -
(R)-2-Methylmalate hydro-lyase | H2O + citraconate(2-) <=> D-citramalate(2-) | intracellular | 4.2.1.35 | Mycch_1853 or Mycch_1854 | -
pyruvate:pyruvate acetaldehydetransferase (decarboxylating) | H(+) + 2 pyruvate <=> CO(2) + 2-acetyllactate | intracellular | 2.2.1.6, 4.1.3.18 | Mycch_0978 or Mycch_1839 or Mycch_1840 or Mycch_4573 | -
Itaconate:CoA ligase (ADP-forming) | CoA + itaconate(2-) + ATP <=> itaconyl-CoA(5-) + ADP + phosphate | intracellular | 6.2.1.5 | Mycch_4264 or Mycch_4265 | -

Subsystem: C5-Branched dibasic acid metabolism